# 2-Oxocarboxylic acid metabolism - Fusobacterium gonidiaformans
KEGG pathway fgo01210
Organism: Fusobacterium gonidiaformans (Prokaryotes > Bacteria > Fusobacteriota > Fusobacterium)
Projected from a reference pathway through KEGG orthologs, so not all of it need apply to this organism.
Class: Pathway map

[Reactions]
  Links 2-Oxoglutarate + L-Phenylalanine and L-Glutamate + Phenylpyruvate. L-Phenylalanine + 2-Oxoglutarate <=> Phenylpyruvate + L-Glutamate (R00694, EC 2.6.1.1). Catalysed by aspartate aminotransferase: C4N16_04675.
  Links 2-Oxoglutarate + L-Tyrosine and L-Glutamate + 3-(4-Hydroxyphenyl)pyruvate. L-Tyrosine + 2-Oxoglutarate <=> 3-(4-Hydroxyphenyl)pyruvate + L-Glutamate (R00734, EC 2.6.1.1). Catalysed by aspartate aminotransferase: C4N16_04675.
  Pyruvate => Acetyl-CoA. 2 Reduced ferredoxin + Acetyl-CoA + CO2 + 2 H+ <=> 2 Oxidized ferredoxin + Pyruvate + CoA (R01196, EC 1.2.7.1). Catalysed by pyruvate-ferredoxin/flavodoxin oxidoreductase: nifJ (C4N16_00415), nifJ (C4N16_07975).
  Pyruvate => Acetyl-CoA. Pyruvate + CoA + Oxidized flavodoxin <=> Acetyl-CoA + CO2 + Reduced flavodoxin (R10866, EC 1.2.8.1). Catalysed by pyruvate-ferredoxin/flavodoxin oxidoreductase: nifJ.
  Oxaloacetate <=> L-Aspartate. L-Aspartate + 2-Oxoglutarate <=> Oxaloacetate + L-Glutamate (R00355, EC 2.6.1.1). Catalysed by aspartate aminotransferase: C4N16_04675.

[Modules complete in this genome]
  Pyruvate oxidation, pyruvate => acetyl-CoA (M00307)
